One subsystem of GCF_022693435.1 (pascalaldo/bigg_models_data), a genome-scale metabolic model of an organism or community that the file does not name: 7 reactions and 7 genes.
The model file names no subsystems; reactions are grouped by the subsystem or pathway that their identifiers have in BiGG, VMH, KEGG or MetaCyc, so a group may be only a fragment of its pathway.

- Acetol cytosol + H+ + NADH => (R)-Propane-1,2-diol + NAD+ in the cytosol. Aldose reductase (acetol), no gene assigned.
- Dihydroxyacetone phosphate + H+ + NADH <=> Glycerol 3-phosphate + NAD+ in the cytosol. Glycerol 3 phosphate dehydrogenase  NAD (EC 1.1.1.8, 1.1.1.94), encoded by CLOINNGCF_022693435_07530 or CLOINNGCF_022693435_11715 or CLOINNGCF_022693435_13755.
- CDP-1,2-dihexadecanoylglycerol + Glycerol 3-phosphate => CMP + H+ + Phosphatidylglycerophosphate (dihexadecanoyl, n-C16:0) in the cytosol. Phosphatidylglycerol synthase (n-C16:0) (EC 2.7.8.5), encoded by CLOINNGCF_022693435_06555.
- H2O + Phosphatidylglycerophosphate (dihexadecanoyl, n-C16:0) => Phosphatidylglycerol (dihexadecanoyl, n-C16:0) + Phosphate in the cytosol. Phosphatidylglycerol phosphate phosphatase (n-C16:0) (EC 3.1.3.27), encoded by CLOINNGCF_022693435_15915.
- 2 Phosphatidylglycerol (dihexadecanoyl, n-C16:0) <=> Cardiolipin (tetrahexadecanoyl, n-C16:0) + Glycerol in the cytosol. Cardiolipin synthase (n-C16:0), encoded by CLOINNGCF_022693435_02040.
- CDP-1,2-dihexadecanoylglycerol + Phosphatidylglycerol (dihexadecanoyl, n-C16:0) <=> Cardiolipin (tetrahexadecanoyl, n-C16:0) + CMP + H+ in the cytosol. CLS, no gene assigned.
- 5 H+ + 3 NADH + Sulfite => 3 H2O + Hydrogen sulfide + 3 NAD+ in the cytosol. Sulfite reductase, encoded by CLOINNGCF_022693435_22020.

Subsystem: Glycerophospholipid metabolism